Pentose phosphate pathway in Rhodopseudomonas palustris (strain BisB18)
Subsystem of Path2Models BMID000000140581, a genome-scale metabolic model of Rhodopseudomonas palustris (strain BisB18). It holds 22 reactions and 37 genes.
The model assigns no subsystems; reactions are grouped by the KEGG pathway of their KEGG reaction, so a group may be only a fragment of its pathway. Arrows are two-way because the pipeline did not curate directions.

1. D-fructose-1,6-bisphosphate D-glyceraldehyde-3-phosphate-lyase (glycerone-phosphate-forming), EC 4.1.2.13
   D-fructofuranose 1,6-bisphosphate(4-) <-> D-glyceraldehyde 3-phosphate + glycerone phosphate  (intracellular)
   Genes: RPC_2896 or RPC_4773 or MetaCyc_GH3E_2933_MONOMER or MetaCyc_GH3E_4844_MONOMER

2. Sedoheptulose-7-phosphate:D-glyceraldehyde-3-phosphate glycolaldehyde transferase, EC 2.2.1.1
   sedoheptulose 7-phosphate(2-) + D-glyceraldehyde 3-phosphate <-> D-xylulose 5-phosphate(2-) + D-ribose 5-phosphate  (intracellular)
   Genes: RPC_2897 or RPC_3878 or RPC_3879 or RPC_4766 or MetaCyc_GH3E_2934_MONOMER or MetaCyc_GH3E_4837_MONOMER

3. ATP:D-ribose-5-phosphate diphosphotransferase, EC 2.7.6.1
   H(+) + AMP + 5-phosphoribosyl diphosphate <-> ATP + D-ribose 5-phosphate  (intracellular)
   Genes: RPC_1409 or MetaCyc_GH3E_1429_MONOMER

4. D-ribose-5-phosphate aldose-ketose-isomerase, EC 5.3.1.20, 5.3.1.6
   D-ribulose 5-phosphate(2-) <-> D-ribose 5-phosphate  (intracellular)
   Genes: RPC_2076 or MetaCyc_GH3E_2101_MONOMER

5. D-Ribose 1,5-phosphomutase, EC 5.4.2.2, 5.4.2.7
   alpha-D-ribose 1-phosphate(2-) <-> D-ribose 5-phosphate  (intracellular)
   Genes: RPC_1233 or RPC_4239

6. D-Ribulose-5-phosphate 3-epimerase, EC 5.1.3.1
   D-xylulose 5-phosphate(2-) <-> D-ribulose 5-phosphate(2-)  (intracellular)
   Genes: RPC_1614 or MetaCyc_GH3E_1637_MONOMER

7. 6-phospho-D-gluconate:NADP+ 2-oxidoreductase (decarboxylating), EC 1.1.1.-, 1.1.1.44
   CO(2) + D-ribulose 5-phosphate(2-) + NADPH <-> 6-phosphonatooxy-D-gluconate + NADP(+)  (intracellular)
   Genes: RPC_3671 or MetaCyc_GH3E_3723_MONOMER

8. 6-Phospho-D-glucono-1,5-lactone lactonohydrolase, EC 3.1.1.31
   H2O + 6-O-phosphono-D-glucono-1,5-lactone <-> H(+) + 6-phosphonatooxy-D-gluconate  (intracellular)
   Genes: RPC_3673 or MetaCyc_GH3E_3725_MONOMER

9. ATP:D-Gluconate 6-phosphotransferase, EC 2.7.1.12
   H(+) + 6-phosphonatooxy-D-gluconate + ADP <-> ATP + D-gluconate  (intracellular)
   Genes: RPC_3674 or MetaCyc_GH3E_3726_MONOMER

10. D-Glucono-1,5-lactone lactonohydrolase, EC 3.1.1.17
   H2O + D-glucono-1,5-lactone <-> H(+) + D-gluconate  (intracellular)

11. D-glucose-6-phosphate:NADP+ 1-oxidoreductase, EC 1.1.1.49
   H(+) + 6-O-phosphono-D-glucono-1,5-lactone + NADPH <-> NADP(+) + beta-D-glucose 6-phosphate(2-)  (intracellular)
   Genes: RPC_3672 or MetaCyc_GH3E_3724_MONOMER

12. alpha-D-Glucose 6-phosphate ketol-isomerase, EC 5.1.3.15, 5.3.1.9
   alpha-D-glucose 6-phosphate(2-) <-> beta-D-glucose 6-phosphate(2-)  (intracellular)
   Genes: RPC_3670

13. D-Fructose 6-phosphate:D-glyceraldehyde-3-phosphate glycolaldehyde transferase, EC 2.2.1.1
   D-xylulose 5-phosphate(2-) + D-erythrose 4-phosphate(2-) <-> D-glyceraldehyde 3-phosphate + beta-D-fructofuranose 6-phosphate(2-)  (intracellular)
   Genes: RPC_2897 or RPC_3878 or RPC_3879 or RPC_4766 or MetaCyc_GH3E_2934_MONOMER or MetaCyc_GH3E_4837_MONOMER

14. sedoheptulose-7-phosphate:D-glyceraldehyde-3-phosphate glyceronetransferase, EC 2.2.1.2
   D-erythrose 4-phosphate(2-) + beta-D-fructofuranose 6-phosphate(2-) <-> sedoheptulose 7-phosphate(2-) + D-glyceraldehyde 3-phosphate  (intracellular)
   Genes: RPC_3670 or MetaCyc_GH3E_3722_MONOMER

15. 2-deoxy-D-ribose-5-phosphate acetaldehyde-lyase (D-glyceraldehyde-3-phosphate-forming), EC 4.1.2.4
   D-glyceraldehyde 3-phosphate + acetaldehyde <-> 2-deoxy-D-ribofuranose 5-phosphate(2-)  (intracellular)
   Genes: MetaCyc_GH3E_1056_MONOMER

16. 2-deoxy-D-ribose 1-phosphate 1,5-phosphomutase, EC 5.4.2.7
   2-deoxy-alpha-D-ribose 1-phosphate(2-) <-> 2-deoxy-D-ribofuranose 5-phosphate(2-)  (intracellular)

17. ATP:D-fructose-6-phosphate 1-phosphotransferase, EC 2.7.1.11
   H(+) + D-fructofuranose 1,6-bisphosphate(4-) + ADP <-> ATP + beta-D-fructofuranose 6-phosphate(2-)  (intracellular)
   Genes: RPC_0700 or RPC_2815 or RPC_2899 or MetaCyc_GH3E_710_MONOMER

18. D-Fructose-1,6-bisphosphate 1-phosphohydrolase, EC 3.1.3.11
   H2O + D-fructofuranose 1,6-bisphosphate(4-) <-> beta-D-fructofuranose 6-phosphate(2-) + phosphate  (intracellular)
   Genes: RPC_2815 or RPC_2899 or RPC_0700 or MetaCyc_GH3E_2851_MONOMER or MetaCyc_GH3E_2936_MONOMER

19. alpha-D-Glucose 6-phosphate ketol-isomerase, EC 5.3.1.9
   beta-D-fructofuranose 6-phosphate(2-) <-> alpha-D-glucose 6-phosphate(2-)  (intracellular)
   Genes: RPC_3670

20. ADP:D-fructose-6-phosphate 1-phosphotransferase, EC 2.7.1.146
   H(+) + AMP + D-fructofuranose 1,6-bisphosphate(4-) <-> ADP + beta-D-fructofuranose 6-phosphate(2-)  (intracellular)
   Genes: RPC_0700 or RPC_2815 or RPC_2899

21. ATP:ribose-1,5-bisphosphate phosphotransferase, EC 2.7.4.23
   5-phosphoribosyl diphosphate + ADP <-> ATP + alpha-D-ribose 1,5-bisphosphate  (intracellular)
   Genes: RPC_1279

22. ATP:(R)-glycerate 2-phosphotransferase, EC 2.7.1.165, 2.7.1.31
   H(+) + 2-phospho-D-glycerate + ADP <-> D-glycerate + ATP  (intracellular)
   Genes: MetaCyc_GH3E_4699_MONOMER